# Chlorocyclohexane and chlorobenzene degradation - Yersinia pseudotuberculosis MD67
KEGG pathway ypu00361
Organism: Yersinia pseudotuberculosis MD67 (Prokaryotes > Bacteria > Enterobacteria > Yersinia)
Genes are placed on KEGG's reference pathway by orthology. The organism may not use every step.
Class: Metabolism > Xenobiotics biodegradation and metabolism

[Reactions]
2,5-Dichloro-carboxymethylenebut-2-en-4-olide => 2,5-Dichloro-4-oxohex-2-enedioate. 2,5-Dichloro-carboxymethylenebut-2-en-4-olide + H2O <=> 2,5-Dichloro-4-oxohex-2-enedioate (R06835, EC 3.1.1.45). Catalysed by carboxymethylenebutenolidase: BZ21_3606.
cis-2-Chloro-4-carboxymethylenebut-2-en-1,4-olide => 2-Chloromaleylacetate. cis-2-Chloro-4-carboxymethylenebut-2-en-1,4-olide + H2O <=> 2-Chloromaleylacetate (R05511, EC 3.1.1.45). Catalysed by carboxymethylenebutenolidase: BZ21_3606.
trans-4-Carboxymethylenebut-2-en-4-olide => 2-Maleylacetate. trans-4-Carboxymethylenebut-2-en-4-olide + H2O <=> 2-Maleylacetate (R06838, EC 3.1.1.45). Catalysed by carboxymethylenebutenolidase: BZ21_3606.
cis-4-Carboxymethylenebut-2-en-4-olide => 2-Maleylacetate. cis-4-Carboxymethylenebut-2-en-4-olide + H2O <=> 2-Maleylacetate (R03893, EC 3.1.1.45). Catalysed by carboxymethylenebutenolidase: BZ21_3606.
Protoanemonin => cis-Acetylacrylate. Protoanemonin + H2O <=> cis-Acetylacrylate (R05510, EC 3.1.1.45). Catalysed by carboxymethylenebutenolidase: BZ21_3606.
2,3,5-Trichlorodienelactone => 2,3,5-Trichloromaleylacetate. 2,3,5-Trichlorodienelactone + H2O <=> 2,3,5-Trichloromaleylacetate (R09136, EC 3.1.1.45). Catalysed by carboxymethylenebutenolidase: BZ21_3606.
